Fluorobenzoate degradation in Salmonella enterica subsp enterica serovar Newport str CVM 19449
Subsystem of AGORA2 Salmonella enterica subsp enterica serovar Newport str CVM 19449, a genome-scale metabolic model of Salmonella enterica subsp enterica serovar Newport str CVM 19449, version 2.01. It holds 3 reactions and 1 gene.

1. 3-fluorocyclohexadiene-cis,cis-1,2-diol-1-carboxylate:NAD+oxidoreductase (decarboxylating) (3FCHDCOR)
   3-Fluorocyclohexadiene-cis,cis-1,2-diol-1-carboxylate + NAD+ -> 3-Fluorocatechol + CO2 + NADH  (cytosol)
   Genes: WP_001112176.1

2. 4-fluorocyclohexadiene-cis,cis-1,2-diol-1-carboxylate:NAD+oxidoreductase (decarboxylating) (4FCHDCOR)
   4-Fluorocyclohexadiene-cis,cis-1,2-diol-1-carboxylate + NAD+ <-> 4-Fluorocatechol + CO2 + NADH  (cytosol)
   Genes: WP_001112176.1

3. 5-Fluorocyclohexadiene-cis,cis-1,2-diol-1-carboxylate:NAD+oxidoreductase (decarboxylating) (5FCHDCOR)
   5-Fluorocyclohexadiene-cis,cis-1,2-diol-1-carboxylate + NAD+ <-> 4-Fluorocatechol + CO2 + NADH  (cytosol)
   Genes: WP_001112176.1